Sphingolipid metabolism in Escherichia coli KTE227
Subsystem of AGORA2 Escherichia coli KTE227, a genome-scale metabolic model of Escherichia coli KTE227, version 2.01. It holds 13 reactions and 8 genes.

1. N-Acetyl-D-galactosaminyl-(N-acetylneuraminyl)-D-galactosyl-D-glucosylceramide Hydrolase
   N-Acetyl-D-galactosaminyl-1,4-beta-N-acetylneuraminyl-2,3-alpha-D- galactosyl-1,4-beta-D-glucosylceramide + H2O ⇌ N-acetylneuraminate + GA2  (cytosol)
   Genes: WP_000871492.1

2. (N-Acetylneuraminyl)-D-galactosyl-D-glucosylceramide hydrolase
   beta-D-Galactosyl-1,4-beta-D-glucosylceramide + N-acetylneuraminate ⇌ alpha-N-acetylneuraminosyl-(2->3)-beta-D-galactosyl-(1->4)-beta-D-glucosylceramide(1-) + H2O  (cytosol)
   Genes: WP_000871492.1

3. beta-D-Galactosyl-1,4-beta-D-glucosylceramide galactohydrolase
   beta-D-Galactosyl-1,4-beta-D-glucosylceramide + H2O ⇌ D-Galactose + D-glucosyl-N-acylsphingosine  (cytosol)
   Genes: WP_000177872.1 or A17S_RS16855

4. beta-D-Galactosyl-1,4-beta-D-glucosylceramide galactohydrolase
   beta-D-Galactosyl-1,4-beta-D-glucosylceramide + H2O ⇌ beta D-Galactose + D-glucosyl-N-acylsphingosine  (cytosol)
   Genes: A17S_RS16855 or WP_000177872.1

5. Phosphatidate Phosphatase, EC 3.1.3.4
   ceramide 1-phosphate(2-) + H2O → N-acylsphingosine + phosphate  (cytosol)
   Genes: WP_001298457.1

6. Sphingomyelin Synthase (Homo Sapiens)
   N-acylsphingosine + Phosphatidylcholine → diglyceride + sphingomyelin betaine  (cytosol)
   Genes: WP_000461633.1

7. Sphingomyelin Phosphodiesterase, EC 3.1.4.12
   H2O + sphingomyelin betaine → choline phosphate(1-) + N-acylsphingosine + H+  (cytosol)
   Genes: A17S_RS19540

8. S-Adenosyl-L-Methionine:Phosphodimethylethanolamine N-Methyltransferase, EC 2.1.1.103
   Phosphodimethylethanolamine + S-Adenosyl-L-methionine ⇌ S-Adenosyl-L-homocysteine + choline phosphate(1-)  (cytosol)
   Genes: WP_000139094.1

9. S-Adenosyl-L-Methionine:Methylethanolamine Phosphate N-Methyltransferase, EC 2.1.1.103
   N-methylethanolaminium phosphate(1-) + S-Adenosyl-L-methionine ⇌ Phosphodimethylethanolamine + S-Adenosyl-L-homocysteine + 2 H+  (cytosol)
   Genes: WP_000139094.1

10. Phosphatidate Phosphatase, EC 3.1.3.4
   H2O + sphingosine 1-phosphate(1-) → phosphate + sphingosine(1+)  (cytosol)
   Genes: WP_001298457.1

11. Sialidase, Cytosol (Neu2)
   N-acetylneuraminosyl-D-galactosyl-N-acetyl-D-galactosaminyl-(N-acetylneuraminosyl)-D-galactosyl-D-glucosylceramide dianion + H2O → N-acetylneuraminate + ganglioside GM1  (cytosol)
   Genes: WP_000871492.1

12. Serine C-Palmitoyltransferase, EC 2.3.1.50
   H+ + Palmitoyl-CoA (n-C16:0CoA) + L-serine → (2S)-1-hydroxy-3-oxooctadecan-2-aminium + CO2 + CoA  (cytosol)
   Genes: WP_000184865.1

13. 3-Sn-Phosphatidate Phosphohydrolase Sphingolipid Metabolism, EC 3.1.3.4
   H2O + (2S,3R)-2-azaniumyl-3-hydroxyoctadecyl phosphate → phosphate + sphinganine(1+)  (cytosol)
   Genes: WP_001298457.1

Genes: WP_000871492.1, WP_000177872.1, A17S_RS16855, WP_001298457.1, A17S_RS19540, WP_000184865.1, WP_000461633.1, WP_000139094.1